Organism: Akkermansia muciniphila ATCC BAA-835
Category: Metabolite Pathway / Metabolic
Propagated by homology from SMP0653502

Summary
The metabolism of 1-Acyl-sn-glycero-3-phosphoethanolamine compounds represents a tightly coordinated sequence of biosynthetic and degradative processes that connect lipid metabolism with central carbon pathways such as glycolysis. The pathway typically begins with the formation of glycerol 3-phosphate, generated through the NADPH-dependent reduction of dihydroxyacetone phosphate (DHAP) by glycerol-3-phosphate dehydrogenase, linking the lipid pathway to glycolytic intermediates. This glycerol 3-phosphate then serves as a foundational scaffold for phospholipid biosynthesis. In the first acylation step, glycerol-3-phosphate acyltransferase transfers an acyl group from a corresponding acyl-CoA (such as lauroyl-, myristoyl-, or palmitoyl-CoA) to the sn-1 position, producing a lysophosphatidic acid (LysoPA) species. A second acyl chain, typically unsaturated, is added at the sn-2 position by 1-acylglycerol-3-phosphate O-acyltransferase, forming a fully acylated phosphatidic acid (PA). This PA is then activated by CDP-diglyceride synthetase using cytidine triphosphate (CTP) to yield CDP-diacylglycerol (CDP-DG), a key intermediate in the biosynthesis of phospholipids. Through the action of phosphatidylserine synthase, L-serine is incorporated to form phosphatidylserine (PS), which is subsequently decarboxylated by phosphatidylserine decarboxylase to produce phosphatidylethanolamine (PE). This PE can then undergo N-acylation of its ethanolamine headgroup, catalyzed by phospholipase A1, which transfers an additional acyl group (often saturated) from an acyl-CoA to form 1-Acyl-sn-glycero-3-phosphoethanolamine (N-acyl-PE). At this point, the N-acyl-PE molecule may function as a membrane-associated signaling or structural lipid. However, it can also be routed back into central metabolism. Glycerophosphoryl diester phosphodiesterase hydrolyzes the compound to yield 1-acyl-sn-glycerol 3-phosphate, ethanolamine, and a proton. The liberated ethanolamine is further catabolized by ethanolamine ammonia-lyase, which converts it into acetaldehyde and ammonia. Acetaldehyde is then oxidized by acetaldehyde dehydrogenase in the presence of NAD⁺ and Coenzyme A to form acetyl-CoA, a core metabolic intermediate that feeds directly into the TCA cycle or glycolysis via the acetyl-CoA.

Pathway: 1-Acyl-sn-glycero-3-phosphoglycerol (N-C16:0) metabolism (SMP0678568)